One subsystem of 536231.5.PATRIC.KEGGprot.bhi (csbl/cdifficile_diet_interactions), a genome-scale metabolic model of an organism or community that the file does not name: 3 reactions and 4 genes.
The model file names no subsystems; reactions are grouped by the subsystem or pathway that their identifiers have in BiGG, VMH, KEGG or MetaCyc, so a group may be only a fragment of its pathway.
Identifiers like rix:RO1_14990 are KEGG genes, often of other species, which seem to stand in for this genome's matching genes.

- L-Alanine <=> D-Alanine in the cytosol. ALAR (EC 5.1.1.1), encoded by rix:RO1_14990 or rrs:RoseRS_2559.
- ATP + 2 D-Alanine => ADP + Phosphate + H+ + Ala-Ala in the cytosol. ALAALAr (EC 6.3.2.4), encoded by rix:RO1_38160 or fil:BN1229_v1_4066.
- 2-Oxoglutarate + D-Alanine <=> Pyruvate + D-Glutamate in the cytosol. D-Alanine:2-oxoglutarate aminotransferase (EC 2.6.1.21), no gene assigned.

Genes: rix:RO1_14990, rrs:RoseRS_2559, rix:RO1_38160, fil:BN1229_v1_4066

Subsystem: D-Alanine metabolism